Alanine and aspartate metabolism in Campylobacter jejuni subsp jejuni ICDCCJ07001
Subsystem of AGORA2 Campylobacter jejuni subsp jejuni ICDCCJ07001, a genome-scale metabolic model of Campylobacter jejuni subsp jejuni ICDCCJ07001, version 2.01. It holds 8 reactions and 8 genes.

- L-alanine <-> D-alanine in the cytosol. Alanine Racemase (EC 5.1.1.1), encoded by 757425.3.1020.peg.
- 2 D-alanine + ATP -> ADP + D-Alanyl-D-alanine + H+ + phosphate in the cytosol. D-alanine--D-alanine ligase (EC 6.3.2.4), no gene assigned.
- N(omega)-(L-Arginino)succinate <-> L-arginine + Fumarate in the cytosol. Argininosuccinate Lyase (EC 4.3.2.1), encoded by 757425.3.1048_26.peg or 757425.3.75_25.peg.
- L-aspartate + ATP + L-citrulline -> AMP + N(omega)-(L-Arginino)succinate + H+ + Diphosphate in the cytosol. Argininosuccinate Synthase (EC 6.3.4.5), encoded by 757425.3.711_23.peg.
- L-aspartate + ATP + L-glutamine + H2O -> AMP + L-asparagine + L-glutamate + H+ + Diphosphate in the cytosol. Asparagine Synthase (Glutamine-Hydrolysing) (EC 6.3.5.4), no gene assigned.
- L-asparagine + H2O -> L-aspartate + Ammonium in the cytosol. L-Asparagine Amidohydrolase / Cyanoamino Acid Metabolism / Nitrogen Metabolism Ec:3.5.1.1 Ec:3.5.1.38, encoded by 757425.3.81_15.peg.
- L-aspartate -> Fumarate + Ammonium in the cytosol. L-aspartase (EC 4.3.1.1), encoded by ICDCCJ07001_RS00445.
- 2-Oxoglutarate + L-aspartate <-> L-glutamate + Oxaloacetate in the cytosol. Aspartate Transaminase (EC 2.6.1.1), encoded by 757425.3.212.peg or 757425.3.872.peg.